Gut microbiome atlas model msp_1046: Folate biosynthesis
Organism: Clostridium tertium (metagenomic species pangenome msp_1046)
14 reactions.
The model file names no subsystems; reactions are grouped by the subsystem or pathway that their identifiers have in BiGG, VMH, KEGG or MetaCyc, so a group may be only a fragment of its pathway.

1. GTP 7,8-8,9-dihydrolase (rxn00302), EC 3.5.4.16
   H2O + GTP => Formamidopyrimidine nucleoside triphosphate  (cytosol)

2. Formamidopyrimidine nucleoside triphosphate 7,8-8,9-dihydrolase (rxn03419), EC 3.5.4.16
   H2O + Formamidopyrimidine nucleoside triphosphate <=> Formate + H+ + 2,5-Diaminopyrimidine nucleoside triphosphate  (cytosol)

3. GTP 7,8-8,9-dihydrolase (rxn03421), EC 3.5.4.16, 6.-.-.-
   2,5-Diaminopyrimidine nucleoside triphosphate <=> 2,5-Diamino-6-(5'-triphosphoryl-3',4'-trihydroxy-2'-oxopentyl)- amino-4-oxopyrimidine  (cytosol)

4. 2-Amino-4-hydroxy-6-(erythro-1,2,3-trihydroxypropyl) (rxn03174), EC 3.5.4.16
   2,5-Diamino-6-(5'-triphosphoryl-3',4'-trihydroxy-2'-oxopentyl)- amino-4-oxopyrimidine => H2O + 7,8-Dihydroneopterin 3'-triphosphate  (cytosol)

5. 2-Amino-4-hydroxy-6-(erythro-1,2,3-trihydroxypropyl) (rxn02986), EC 4.2.3.12
   7,8-Dihydroneopterin 3'-triphosphate <=> H+ + Triphosphate + 6-Pyruvoyltetrahydropterin  (cytosol)

6. 2-Amino-4-hydroxy-6-(erythro-1,2,3-trihydroxypropyl) (rxn03167), EC 3.1.3.1
   3 H2O + 7,8-Dihydroneopterin 3'-triphosphate => 3 Phosphate + 3 H+ + Dihydroneopterin  (cytosol)

7. 2-Amino-4-hydroxy-6-(D-erythro-1,2,3-trihydroxypropyl)-7,8- (rxn02504), EC 4.1.2.25
   Dihydroneopterin <=> Glycolaldehyde + 6-hydroxymethyl dihydropterin  (cytosol)

8. 2-Amino-4-hydroxy-6-hydroxymethyl-7,8-dihydropteridine:4- (rxn02200), EC 2.5.1.15
   ABEE + 6-hydroxymethyl dihydropterin => H2O + Dihydropteroate  (cytosol)

9. 7,8-dihydropteroate:L-glutamate ligase (ADP-forming) (rxn01603), EC 6.3.2.12, 6.3.2.17
   ATP + L-Glutamate + Dihydropteroate => ADP + Phosphate + H+ + Dihydrofolate  (cytosol)

10. ATP:2-amino-4-hydroxy-6-hydroxymethyl-7,8-dihydropteridine (rxn02503), EC 2.7.6.3
   ATP + 6-hydroxymethyl dihydropterin => AMP + 2-Amino-4-hydroxy-6-hydroxymethyl-7-8-dihydropteridinediphosphate  (cytosol)

11. 2-Amino-4-hydroxy-6-hydroxymethyl-7,8-dihydropteridine- (rxn02201), EC 2.5.1.15
   ABEE + 2-Amino-4-hydroxy-6-hydroxymethyl-7-8-dihydropteridinediphosphate => PPi + Dihydropteroate  (cytosol)

12. chorismate:L-glutamine aminotransferase (rxn01257), EC 2.6.1.85
   L-Glutamine + Chorismate => L-Glutamate + ADC  (cytosol)

13. Tetrahydrofolate:L-glutamate gamma-ligase (ADP-forming) (rxn00689), EC 6.3.2.17
   ATP + L-Glutamate + Tetrahydrofolate => ADP + Phosphate + H+ + THF-L-glutamate  (cytosol)

14. 4-amino-4-deoxychorismate pyruvate-lyase (rxn03841), EC 4.1.3.38
   ADC => Pyruvate + H+ + ABEE  (cytosol)